One subsystem of EMBL GEMs Bradyrhizobium elkanii USDA 76, a genome-scale metabolic model of Bradyrhizobium elkanii USDA 76: 12 reactions and 25 genes.
The model file names no subsystems; reactions are grouped by the subsystem or pathway that their identifiers have in BiGG, VMH, KEGG or MetaCyc, so a group may be only a fragment of its pathway.

reaction | equation | compartment | EC | gene rule | PMID
Alanyl aminopeptidase (cys-gly) | Cys-Gly + H2O → L-Cysteine + Glycine | cytosol | 3.4.13.18 | JEY66_RS11705 or JEY66_RS39120 or JEY66_RS26030 | -
Cysteine synthase  Thiosulfate | O-Acetyl-L-serine + Reduced thioredoxin + Thiosulfate ⇌ Acetate + L-Cysteine + H+ + Sulfite + Oxidized thioredoxin | cytosol | 2.5.1.47, 2.5.1.49, 4.2.99.8 | - | -
Cysteine Desulfhydrase | L-Cysteine + H2O → Hydrogen sulfide + Ammonium + Pyruvate | cytosol | 4.4.1.8 | JEY66_RS30360 or JEY66_RS25510 or metC | -
Cysteine synthase | O-Acetyl-L-serine + Hydrogen sulfide → Acetate + L-Cysteine + H+ | cytosol | 2.5.1.65 | JEY66_RS09865 or JEY66_RS23290 or cysK | -
Cysteine desulfurase | L-Cysteine → L-Alanine + Sulfur | cytosol | - | JEY66_RS17590 | -
Sulfate adenyltransferase | ATP + GTP + H2O + Sulfate → Adenosine 5'-phosphosulfate + GDP + Phosphate + Diphosphate | cytosol | 2.7.7.4 | tuf or (cysD and lepA) or (cysD and JEY66_RS26290) | -
Adenylyl-sulfate kinase | Adenosine 5'-phosphosulfate + ATP → ADP + H+ + 3'-Phosphoadenylyl sulfate | cytosol | 2.7.1.25 | JEY66_RS29935 | -
Phosphoadenylyl-sulfate reductase (thioredoxin) | 3'-Phosphoadenylyl sulfate + Reduced thioredoxin → 2 H+ + Adenosine 3',5'-bisphosphate + Sulfite + Oxidized thioredoxin | cytosol | 1.8.4.8 | trxA or JEY66_RS38750 | -
3',5'-bisphosphate nucleotidase | H2O + Adenosine 3',5'-bisphosphate → AMP + Phosphate | cytosol | 3.1.3.7 | JEY66_RS37025 or surE or cysQ | -
Phosphoadenylyl-sulfate reductase (glutaredoxin) | Glutaredoxin (reduced) + 3'-Phosphoadenylyl sulfate → Glutaredoxin (oxidized) + 2 H+ + Adenosine 3',5'-bisphosphate + Sulfite | cytosol | 1.8.4.8 | grxD or grxC | -
Serine O-acetyltransferase | Acetyl-CoA + L-Serine ⇌ O-Acetyl-L-serine + CoA | cytosol | 2.3.1.30 | WP_016840143.1 or cysE | -
O-acetyl-L-serine sulfhydrylase | O-Acetyl-L-serine + Thiosulfate → Acetate + S-Sulfo-L-cysteine | cytosol | 2.5.1.47 | sctN | -

Subsystem: Cysteine Metabolism